Glycolysis / Gluconeogenesis in an organism or community that the file does not name
Subsystem of S86_minglc_871_04-11-2021 (andreas-wagner-uzh/community-assembly-2022), a genome-scale metabolic model of an organism or community that the file does not name. It holds 4 reactions.
The model file names no subsystems; reactions are grouped by the subsystem or pathway that their identifiers have in BiGG, VMH, KEGG or MetaCyc, so a group may be only a fragment of its pathway.

- Glucose-1-phosphate <-> 6-O-phosphonato-alpha-D-glucopyranose in the cytosol. alpha-D-Glucose 1-phosphate 1,6-phosphomutase, no gene assigned.
- 6-O-phosphonato-alpha-D-glucopyranose <-> 6-O-phosphonato-beta-D-fructofuranose in the cytosol. RXN-6182, no gene assigned.
- 1,3-Bisphospho-D-glycerate <-> DPG in the cytosol. 3-Phospho-D-glyceroyl phosphate 2,3-phosphomutase, no gene assigned.
- Pyruvate + TPP -> CO2 + 2-Hydroxyethyl-ThPP in the cytosol. pyruvate:thiamin diphosphate acetaldehydetransferase, no gene assigned.